Pathway: Degradation of flavonoids - Shewanella baltica OS155
KEGG pathway sbl00946
Organism: Shewanella baltica OS155 (Prokaryotes > Bacteria > other Gammaproteobacteria > Shewanella)
Derived from the reference map by orthology, which does not show that the pathway is active here.
Class: Metabolism > Biosynthesis of other secondary metabolites

## Reactions
* Daidzin => Daidzein. Daidzin + H2O <=> Daidzein + beta-D-Glucose (R13051, EC 3.2.1.21). Catalysed by beta-glucosidase: Sbal_1133; beta-glucosidase: Sbal_1131.
* Genistin => Genistein. Genistin + H2O <=> Genistein + beta-D-Glucose (R13052, EC 3.2.1.21). Catalysed by beta-glucosidase: Sbal_1133; beta-glucosidase: Sbal_1131.
* Isoquercitrin => Quercetin. Isoquercitrin + H2O <=> Quercetin + beta-D-Glucose (R13065, EC 3.2.1.21). Catalysed by beta-glucosidase: Sbal_1133; beta-glucosidase: Sbal_1131.
* Naringenin 7-O-beta-D-glucoside => Naringenin. Naringenin 7-O-beta-D-glucoside + H2O <=> Naringenin + beta-D-Glucose (R13081, EC 3.2.1.21). Catalysed by beta-glucosidase: Sbal_1133; beta-glucosidase: Sbal_1131.
